Inositol phosphate metabolism in Staphylococcus aureus M1188
Subsystem of AGORA2 Staphylococcus aureus M1188, a genome-scale metabolic model of Staphylococcus aureus M1188, version 2.01. It holds 3 reactions and 1 gene.

reaction | equation | compartment | EC | gene rule | PMID
MI1PP: Myo-Inositol 1-Phosphatase | H2O + 1D-myo-inositol 1-phosphate(2-) -> myo-inositol + phosphate | cytosol | 3.1.3.25 | U71_RS06905 | -
MI3PP: Myo-Inositol 3-Phosphatase | H2O + 1D-myo-inositol 3-phosphate(2-) -> myo-inositol + phosphate | cytosol | 3.1.3.25 | U71_RS06905 | -
MI4PP: Myo-Inositol 4-Phosphatase | H2O + 1D-myo-inositol 4-phosphate(2-) -> myo-inositol + phosphate | cytosol | 3.1.3.25 | U71_RS06905 | -